A KEGG organism pathway
Organism: Vibrio parahaemolyticus BB22OP (Prokaryotes > Bacteria > other Gammaproteobacteria > Vibrio)
The steps and any description are KEGG's general ones. This genome's genes are matched to them by orthology.

Reactions:
* 7-Methyl-3-oxo-6-octenoyl-CoA => 5-Methylhex-4-enoyl-CoA. 7-Methyl-3-oxo-6-octenoyl-CoA + CoA <=> 5-Methylhex-4-enoyl-CoA + Acetyl-CoA (R08091, EC 2.3.1.16). Catalysed by acetyl-CoA acyltransferase: VPBB_2027, VPBB_0028.
* (2E)-5-Methylhexa-2,4-dienoyl-CoA => 3-Hydroxy-5-methylhex-4-enoyl-CoA. (2E)-5-Methylhexa-2,4-dienoyl-CoA + H2O <=> 3-Hydroxy-5-methylhex-4-enoyl-CoA (R08093, EC 4.2.1.17). Catalysed by 3-hydroxyacyl-CoA dehydrogenase / enoyl-CoA hydratase / 3-hydroxybutyryl-CoA epimerase: VPBB_2026; 3-hydroxyacyl-CoA dehydrogenase / enoyl-CoA hydratase / 3-hydroxybutyryl-CoA epimerase / enoyl-CoA isomerase: VPBB_0029.
* 3-Hydroxy-5-methylhex-4-enoyl-CoA => 5-Methyl-3-oxo-4-hexenoyl-CoA. 3-Hydroxy-5-methylhex-4-enoyl-CoA + NAD+ <=> 5-Methyl-3-oxo-4-hexenoyl-CoA + NADH + H+ (R08094, EC 1.1.1.35). Catalysed by 3-hydroxyacyl-CoA dehydrogenase / enoyl-CoA hydratase / 3-hydroxybutyryl-CoA epimerase: VPBB_2026; 3-hydroxyacyl-CoA dehydrogenase / enoyl-CoA hydratase / 3-hydroxybutyryl-CoA epimerase / enoyl-CoA isomerase: VPBB_0029.
* 5-Methyl-3-oxo-4-hexenoyl-CoA => 3-Methylcrotonyl-CoA. 5-Methyl-3-oxo-4-hexenoyl-CoA + CoA <=> 3-Methylcrotonyl-CoA + Acetyl-CoA (R08095, EC 2.3.1.16). Catalysed by acetyl-CoA acyltransferase: VPBB_2027, VPBB_0028.
* cis-2-Methyl-5-isopropylhexa-2,5-dienoyl-CoA => 3-Hydroxy-2,6-dimethyl-5-methylene-heptanoyl-CoA. cis-2-Methyl-5-isopropylhexa-2,5-dienoyl-CoA + H2O <=> 3-Hydroxy-2,6-dimethyl-5-methylene-heptanoyl-CoA (R06411, EC 4.2.1.17). Catalysed by 3-hydroxyacyl-CoA dehydrogenase / enoyl-CoA hydratase / 3-hydroxybutyryl-CoA epimerase: VPBB_2026; 3-hydroxyacyl-CoA dehydrogenase / enoyl-CoA hydratase / 3-hydroxybutyryl-CoA epimerase / enoyl-CoA isomerase: VPBB_0029.
* trans-2-Methyl-5-isopropylhexa-2,5-dienoyl-CoA => 3-Hydroxy-2,6-dimethyl-5-methylene-heptanoyl-CoA. trans-2-Methyl-5-isopropylhexa-2,5-dienoyl-CoA + H2O <=> 3-Hydroxy-2,6-dimethyl-5-methylene-heptanoyl-CoA (R06412, EC 4.2.1.17). Catalysed by 3-hydroxyacyl-CoA dehydrogenase / enoyl-CoA hydratase / 3-hydroxybutyryl-CoA epimerase: VPBB_2026; 3-hydroxyacyl-CoA dehydrogenase / enoyl-CoA hydratase / 3-hydroxybutyryl-CoA epimerase / enoyl-CoA isomerase: VPBB_0029.

This pathway is Pinene, camphor and geraniol degradation - Vibrio parahaemolyticus BB22OP.
KEGG pathway vpb00907
Class: Metabolism > Metabolism of terpenoids and polyketides
